# Cardiolipin Biosynthesis CL(i-12:0/a-15:0/16:0/i-24:0) (SMP0414618)

Organism: Mus musculus
Category: Metabolite Pathway / Metabolic

## Description
Cardiolipin (CL) is an important component of the inner mitochondrial membrane where it constitutes about 20% of the total lipid composition. It is essential for the optimal function of numerous enzymes that are involved in mitochondrial energy metabolism (Wikipedia). Cardiolipin biosynthesis occurs mainly in the mitochondria, but there also exists an alternative synthesis route for CDP-diacylglycerol that takes place in the endoplasmic reticulum. This second route may supplement this pathway. All membrane-localized enzymes are coloured dark green in the image. First, dihydroxyacetone phosphate (or glycerone phosphate) from glycolysis is used by the cytosolic enzyme glycerol-3-phosphate dehydrogenase [NAD(+)] to synthesize sn-glycerol 3-phosphate. Second, the mitochondrial outer membrane enzyme glycerol-3-phosphate acyltransferase esterifies an acyl-group to the sn-1 position of sn-glycerol 3-phosphate to form 1-acyl-sn-glycerol 3-phosphate (lysophosphatidic acid or LPA). Third, the enzyme 1-acyl-sn-glycerol-3-phosphate acyltransferase converts LPA into phosphatidic acid (PA or 1,2-diacyl-sn-glycerol 3-phosphate) by esterifying an acyl-group to the sn-2 position of the glycerol backbone. PA is then transferred to the inner mitochondrial membrane to continue cardiolipin synthesis. Fourth, magnesium-dependent phosphatidate cytidylyltransferase catalyzes the conversion of PA into CDP-diacylglycerol. Fifth, CDP-diacylglycerol--glycerol-3-phosphate 3-phosphatidyltransferase synthesizes phosphatidylglycerophosphate (PGP). Sixth, phosphatidylglycerophosphatase and protein-tyrosine phosphatase dephosphorylates PGP to form phosphatidylglycerol (PG). Last, cardiolipin synthase catalyzes the synthesis of cardiolipin by transferring a phosphatidyl group from a second CDP-diacylglycerol to PG. It requires a divalent metal cation cofactor.

## Proteins
Glycerol-3-phosphate dehydrogenase [NAD(+)], cytoplasmic (Gpd1, P13707); Glycerol-3-phosphate dehydrogenase [NAD(+)], cytoplasmic (Gpd1, Q5DTS5); 1-Acyl-sn-glycerol-3-phosphate acyltransferase epsilon (Agpat5, Q9D1E8); 1-acyl-sn-glycerol-3-phosphate acyltransferase epsilon (Agpat5, Q8CGN6); Phosphatidate cytidylyltransferase 2 (Cds2, Q99L43); Phosphatidate cytidylyltransferase 2 (Cds2, Q6NSU1); CDP-diacylglycerol--glycerol-3-phosphate 3-phosphatidyltransferase, mitochondrial (Pgs1, Q8BHF7); CDP-diacylglycerol--glycerol-3-phosphate 3-phosphatidyltransferase, mitochondrial (Pgs1, Q8R4R7); Phosphatidylglycerophosphatase and protein-tyrosine phosphatase 1 (Ptpmt1, Q66GT5); Phosphatidylglycerophosphatase and protein-tyrosine phosphatase 1 (Ptpmt1, Q9D622); Glycerol-3-phosphate acyltransferase; Cardiolipin synthase

## Genes in the diagram
Gpam, Crls1

## Metabolites
Anteisopentadecanoyl-CoA; CDP-DG(i-12:0/a-15:0); Coenzyme A; Cytidine monophosphate; Cytidine triphosphate; Dihydroxyacetone phosphate; Glycerol 3-phosphate; Hydrogen Ion; Isododecanoyl-CoA; LysoPA(i-12:0/0:0); NAD; NADH; PA(i-12:0/a-15:0); PG(16:0/16:0); PGP(i-12:0/a-15:0); Phosphate; Pyrophosphate; Water

## Reactions among these elements
1. Dihydroxyacetone phosphate + NADH => Glycerol 3-phosphate + NAD; enzyme: Glycerol-3-phosphate dehydrogenase [NAD(+)], cytoplasmic (Gpd1)
2. Isododecanoyl-CoA + Glycerol 3-phosphate => Coenzyme A + LysoPA(i-12:0/0:0); enzyme: Glycerol-3-phosphate acyltransferase
3. LysoPA(i-12:0/0:0) + Anteisopentadecanoyl-CoA => PA(i-12:0/a-15:0) + Coenzyme A; enzyme: 1-Acyl-sn-glycerol-3-phosphate acyltransferase epsilon
4. Cytidine triphosphate + PA(i-12:0/a-15:0) => Pyrophosphate + CDP-DG(i-12:0/a-15:0); enzyme: Phosphatidate cytidylyltransferase 2
5. CDP-DG(i-12:0/a-15:0) + Glycerol 3-phosphate => PGP(i-12:0/a-15:0) + Cytidine monophosphate; enzyme: CDP-diacylglycerol--glycerol-3-phosphate 3-phosphatidyltransferase, mitochondrial

## References
PMID 3027100, PMID 3755721, PMID 3015943, PMID 1721057, PMID 16682971, PMID 16141072